NT5052 (franciscozorrilla/melanie_screen_GEMs): Methylglyoxal Metabolism
Organism: an organism or community that the file does not name
5 reactions and 5 genes.
The model file names no subsystems; reactions are grouped by the subsystem or pathway that their identifiers have in BiGG, VMH, KEGG or MetaCyc, so a group may be only a fragment of its pathway.

1. Lacaldehyde reductase (R-propane-1,2-diol forming), EC 1.1.1.77
   H+ + D-Lactaldehyde + NADH ⇌ (R)-Propane-1,2-diol + NAD+  (cytosol)
   Genes: NZ_JADNLF010000017_1_23

2. Methylglyoxal synthase, EC 4.2.3.3
   Dihydroxyacetone phosphate → Methylglyoxal + Phosphate  (cytosol)
   Genes: NZ_JADNLF010000007_1_173 (can also be spontaneous)

3. Aldose reductase (methylglyoxal), EC 1.1.1.-
   H+ + Methylglyoxal + NADPH → Acetol + NADP+  (cytosol)
   Genes: NZ_JADNLF010000014_1_28

4. Lactoylglutathione lyase, EC 4.4.1.5
   Reduced glutathione + Methylglyoxal → (R)-S-Lactoylglutathione  (cytosol)
   Genes: NZ_JADNLF010000012_1_71

5. Hydroxyacylglutathione hydrolase, EC 3.1.2.6
   H2O + (R)-S-Lactoylglutathione → Reduced glutathione + H+ + D-Lactate  (cytosol)
   Genes: NZ_JADNLF010000003_1_265

Genes: NZ_JADNLF010000014_1_28, NZ_JADNLF010000003_1_265, NZ_JADNLF010000017_1_23, NZ_JADNLF010000012_1_71, NZ_JADNLF010000007_1_173